tetrapyrrole biosynthesis I (from glutamate) in an organism or community that the file does not name
Subsystem of GCA_010669225.1 (dienerlab/2026_strain_course), a genome-scale metabolic model of an organism or community that the file does not name. It holds 6 reactions and 6 genes.

1. 5-aminolevulinate hydro-lyase (adding 5-aminolevulinate and cyclizing; porphobilinogen-forming), EC 4.2.1.24
   2 5-Aminolevulinate -> 2 H2O + H+ + Porphobilinogen  (cytosol)
   Genes: CP048627_1_2011

2. porphobilinogen:(4-[2-carboxyethyl]-3-[carboxymethyl]pyrrol-2-yl)methyltransferase (hydrolysing), EC 2.5.1.61
   H2O + 4 Porphobilinogen -> 4 NH3 + Hydroxymethylbilane  (cytosol)
   Genes: CP048627_1_2013

3. Hydroxymethylbilane hydro-lyase(cyclizing), EC 4.2.1.75
   Hydroxymethylbilane <-> H2O + UroporphyrinogenIII  (cytosol)
   Genes: CP048627_1_2012

4. (S)-4-Amino-5-oxopentanoate 4,5-aminomutase, EC 5.4.3.8
   5-Aminolevulinate <-> L-Glutamate1-semialdehyde  (cytosol)
   Genes: CP048627_1_2115

5. L-glutamate-semialdehyde: NADP+ oxidoreductase(L-glutamyl-tRNA(Glu)-forming), EC 1.2.1.70
   H+ + NADPH + L-Glutamyl-tRNA-Glu -> NADP + L-Glutamate1-semialdehyde + tRNA-Glu  (cytosol)
   Genes: CP048627_1_2014

6. L-Glutamate:tRNA(Glu) ligase (AMP-forming), EC 6.1.1.17
   ATP + L-Glutamate + tRNA-Glu -> PPi + H+ + AMP + L-Glutamyl-tRNA-Glu  (cytosol)
   Genes: CP048627_1_1718

Genes: CP048627_1_2011, CP048627_1_2013, CP048627_1_2115, CP048627_1_2012, CP048627_1_2014, CP048627_1_1718